One subsystem of BOM_ss5_draft (dr-richard-barker/Myco_tissue_RNAseq), a genome-scale metabolic model of an organism or community that the file does not name: 6 reactions and 6 genes.
The model file names no subsystems; reactions are grouped by the subsystem or pathway that their identifiers have in BiGG, VMH, KEGG or MetaCyc, so a group may be only a fragment of its pathway.

1. rxn40763, EC 6.3.3.2
   N5-Formyl-THF-Glu-N + ATP → 5-10-METHENYL-THF-GLU-N + ADP + Phosphate  (cytosol)
   Genes: KAN1683094.1

2. rxn46254, EC 3.5.4.9
   H2O + 5-10-METHENYL-THF-GLU-N → H+ + FORMYL-THF-GLU-N  (cytosol)
   Genes: KAN1671588.1

3. rxn41508, EC 1.5.1.3
   NADP + H4PteGlun → DIHYDROFOLATE-GLU-N + NADPH + H+  (cytosol)
   Genes: KAN1674983.1

4. rxn47086, EC 1.5.1.20
   5-METHYL-THF-GLU-N + NAD → (-)CH2H4folate + NADH + H+  (cytosol)
   Genes: KAN1678795.1

5. rxn47426, EC 2.1.1.45
   dUMP + (-)CH2H4folate → dTMP + DIHYDROFOLATE-GLU-N  (cytosol)
   Genes: KAN1675332.1 or KAN1686941.1

6. rxn47599, EC 1.5.1.5
   NADP + (-)CH2H4folate → NADPH + 5-10-METHENYL-THF-GLU-N  (cytosol)
   Genes: KAN1671588.1

Genes: KAN1683094.1, KAN1674983.1, KAN1671588.1, KAN1678795.1, KAN1675332.1, KAN1686941.1

Subsystem: N10-formyl-tetrahydrofolate biosynthesis